Retinol metabolism in Nocardia paucivorans NBRC 100373
Subsystem of 1206734.4 (emmamglass/ProbioticsAndWomensHealth), a genome-scale metabolic model of Nocardia paucivorans NBRC 100373. It holds 3 reactions and 14 genes.
The model file names no subsystems; reactions are grouped by the subsystem or pathway that their identifiers have in BiGG, VMH, KEGG or MetaCyc, so a group may be only a fragment of its pathway.
Gene identifiers with a prefix, such as nah:F5544_13920, appear to be sequence matches in KEGG and can belong to other species.

1. Retinol Dehydrogenase, EC 1.1.1.1, 1.1.1.105
   Retinol + NAD ⇌ Retinal + NADH + H+  (cytosol)
   Genes: nah:F5544_13920 or nfa:NFA_38820 or gob:Gobs_1778 or nad:NCTC11293_04167 or dalk:DSCA_16220 or nfr:ERS450000_01215 or hya:HY04AAS1_1631 or noz:DMB37_06215 or amd:AMED_7375 or msm:MSMEG_6616 or mdx:BTO20_12475

2. Retinol: Nadp+ Oxidoreductase, EC 1.1.1.-, 1.1.1.300
   NADP + Retinol ⇌ NADPH + H+ + Retinal  (cytosol)
   Genes: dvn:HQ394_13670 or kak:Kalk_16770 or nax:HC341_14005

3. rxn11894, EC 1.1.1.-
   9-cis-Retinol + NADP ⇌ 9-cis-Retinal + NADPH + H+  (cytosol)
   Genes: dvn:HQ394_13670 or kak:Kalk_16770 or nax:HC341_14005

Genes: nah:F5544_13920, nfa:NFA_38820, gob:Gobs_1778, nad:NCTC11293_04167, dalk:DSCA_16220, nfr:ERS450000_01215, hya:HY04AAS1_1631, noz:DMB37_06215, amd:AMED_7375, msm:MSMEG_6616, mdx:BTO20_12475, dvn:HQ394_13670, kak:Kalk_16770, nax:HC341_14005